m_model_modified (jdtibochab/coralme-models): Cofactors, Vitamins, Prosthetic Groups, Pigments
Organism: an organism or community that the file does not name
44 reactions and 48 genes.

1. L-aspartate oxidase (ASPO2), EC 1.4.1.21
   L-Aspartate + Nicotinamide adenine dinucleotide => 2 H+ + Iminoaspartate + Nicotinamide adenine dinucleotide - reduced  (cytosol)
   Genes: CLJU_c24420

2. L-aspartate oxidase (ASPO2y), EC 1.4.1.21
   L-Aspartate + Nicotinamide adenine dinucleotide phosphate => 2 H+ + Iminoaspartate + Nicotinamide adenine dinucleotide phosphate - reduced  (cytosol)
   Genes: CLJU_c24420

3. Biotin uptake (BTNt2i)
   Biotin [extracellular space] + H+ [extracellular space] => Biotin [cytosol] + H+ [cytosol]
   Genes: CLJU_c24470

4. biotin-[acetyl-CoA-carboxylase] ligase (BACCL), EC 6.2.1.11, 6.3.4.10, 6.3.4.11
   ATP + Biotin + H+ => Biotinyl-5'-AMP + Diphosphate  (cytosol)
   Genes: CLJU_c26660

5. Oxygen Independent coproporphyrinogen-III oxidase (CPPPGOAN2)
   2 S-Adenosyl-L-methionine + Coproporphyrinogen III + 2 ferredoxin (oxidized form 4:2) + 2 Nicotinamide adenine dinucleotide phosphate - reduced => 2 CO2 + 2 5'-Deoxyadenosine + 2 ferredoxin (reduced form 4:2) + 2 H+ + 2 L-Methionine + 2 Nicotinamide adenine dinucleotide phosphate + Protoporphyrinogen IX  (cytosol)
   Genes: CLJU_c07950

6. cob(I)yrinic acid a,c-diamide adenosyltransferase (CYRDAAT), EC 2.5.1.17
   ATP + Cob(I)yrinate a,c diamide + H+ => Adenosyl cobyrinate diamide + Inorganic triphosphate  (cytosol)
   Genes: CLJU_c31820

7. adenosylcobyric acid synthase (glutamine-hydrolysing) (ADCYRS), EC 6.3.5.10
   Adenosyl cobyrinate diamide + 4 ATP + 4 L-Glutamine + 4 H2O => adenosyl-cobyric acid + 4 ADP + 4 L-Glutamate + 4 H+ + 4 Phosphate  (cytosol)
   Genes: CLJU_c32020

8. adenosylcobinamide-phosphate synthase (ADCPS1), EC 6.3.1.10
   adenosyl-cobyric acid + 1-Aminopropan-2-ol + ATP => Adenosyl cobinamide + ADP + H+ + Phosphate  (cytosol)
   Genes: CLJU_c32010

9. adenosylcobinamide-phosphate synthase (ADCPS2), EC 6.3.1.10
   adenosyl-cobyric acid + D-1-Aminopropan-2-ol O-phosphate + ATP => Adenosyl cobinamide phosphate + ADP + H+ + Phosphate  (cytosol)
   Genes: CLJU_c32010

10. Tetrahydrofolate:L-glutamate gamma-ligase (ADP-forming) (THFGLUS), EC 6.3.2.17
   ATP + L-Glutamate + 5,6,7,8-Tetrahydrofolate <=> ADP + H+ + Phosphate + Tetrahydrofolyl-[Glu](2)  (cytosol)
   Genes: CLJU_c34680

11. dihydroneopterin aldolase (DHNPA3)
   Dihydroneopterin => 2-Amino-4-hydroxy-6-hydroxymethyl-7,8-dihydropteridine + Glycolaldehyde  (cytosol)
   Genes: CLJU_c06370

12. dihydropteroate synthase (DHPS)
   2-Amino-4-hydroxy-6-hydroxymethyl-7,8-dihydropteridine + 4-Aminobenzoate => Dihydropteroate + H2O  (cytosol)
   Genes: CLJU_c06340

13. 2-amino-4-hydroxy-6-hydroxymethyldihydropteridine diphosphokinase (HPPK)
   2-Amino-4-hydroxy-6-hydroxymethyl-7,8-dihydropteridine + ATP => 2-Amino-4-hydroxy-6-hydroxymethyl-7,8-dihydropteridine diphosphate + AMP + H+  (cytosol)
   Genes: CLJU_c06370

14. fatty-acid--CoA ligase (tetradecanoate) (FACOAL140)
   ATP + Coenzyme A + tetradecanoate (n-C14:0) <=> AMP + Diphosphate + Tetradecanoyl-CoA (n-C14:0CoA)  (cytosol)
   Genes: CLJU_c39390

15. fatty-acid--CoA ligase (hexadecanoate) (FACOAL160), EC 6.2.1.3
   ATP + Coenzyme A + Hexadecanoate (n-C16:0) <=> AMP + Palmitoyl-CoA (n-C16:0CoA) + Diphosphate  (cytosol)
   Genes: CLJU_c39390

16. fatty-acid--CoA ligase (octadecanoate) (FACOAL180), EC 6.2.1.3
   ATP + Coenzyme A + octadecanoate (n-C18:0) <=> AMP + Diphosphate + Stearoyl-CoA (n-C18:0CoA)  (cytosol)
   Genes: CLJU_c39390

17. folate reductase (FOLR2), EC 1.5.1.3
   Folate + Nicotinamide adenine dinucleotide phosphate - reduced => 7,8-Dihydrofolate + Nicotinamide adenine dinucleotide phosphate  (cytosol)
   Genes: CLJU_c24490

18. glycine-cleavage complex (GCCc), EC 1.8.1.4
   Dihydrolipolprotein + Nicotinamide adenine dinucleotide => H+ + Lipoylprotein + Nicotinamide adenine dinucleotide - reduced  (cytosol)
   Genes: (CLJU_c24170 or CLJU_c37540) and (CLJU_c24150 and CLJU_c24160) and CLJU_c37600

19. glycine-cleavage complex (GCCa), EC 1.4.4.2
   Glycine + H+ + Lipoylprotein => S-Aminomethyldihydrolipoylprotein + CO2  (cytosol)
   Genes: (CLJU_c24170 or CLJU_c37540) and (CLJU_c24150 and CLJU_c24160) and CLJU_c37600

20. GTP cyclohydrolase II (GTPCII)
   GTP [cytosol] + 3 H2O [cytosol] => 2,5-Diamino-6-hydroxy-4-(5'-phosphoribosylamino)-pyrimidine [cytosol] + Formate [[] + 2 H+ [cytosol] + Diphosphate [cytosol]
   Genes: CLJU_c22070

21. diaminohydroxyphosphoribosylaminopyrimidine deaminase (DHPPDA)
   2,5-Diamino-6-hydroxy-4-(5'-phosphoribosylamino)-pyrimidine + H2O + H+ => 5-Amino-6-(5'-phosphoribosylamino)uracil + Ammonium  (cytosol)
   Genes: CLJU_c22090

22. molybdate transport via ABC system (MOBDabc), EC 3.6.3.29
   ATP [cytosol] + H2O [cytosol] + Molybdate [extracellular space] => ADP [cytosol] + H+ [cytosol] + Molybdate [cytosol] + Phosphate [cytosol]
   Genes: (CLJU_c22150 and CLJU_c22170 and CLJU_c22160) or (CLJU_c38080 and CLJU_c38090 and CLJU_c38100) or (CLJU_c17230 and CLJU_c17240) or (CLJU_c04890 and CLJU_c26020) or (CLJU_c04890 and CLJU_c22150 and CLJU_c22170 and CLJU_c22160)

23. NAPRTase (NAPRT), EC 2.4.2.11
   H+ + Nicotinate + 5-Phospho-alpha-D-ribose 1-diphosphate => Nicotinate D-ribonucleotide + Diphosphate  (cytosol)
   Genes: CLJU_c13430

24. nicotinate-nucleotide adenylyltransferase (NNAT)
   ATP + H+ + Nicotinate D-ribonucleotide => Deamino-NAD+ + Diphosphate  (cytosol)
   Genes: CLJU_c07400

25. NAD synthase (glutamine-hydrolysing) (NADS2), EC 6.3.5.1
   ATP + Deamino-NAD+ + L-Glutamine + H2O => AMP + L-Glutamate + H+ + Nicotinamide adenine dinucleotide + Diphosphate  (cytosol)
   Genes: CLJU_c06920

26. precorrin-3B C17-methyltransferase (PC17M), EC 2.1.1.131
   S-Adenosyl-L-methionine + Precorrin 3B => S-Adenosyl-L-homocysteine + 3 H+ + Precorrin 4  (cytosol)
   Genes: CLJU_c31860

27. precorrin-4 C11-methyltransferase (PC11M), EC 2.1.1.133
   S-Adenosyl-L-methionine + Precorrin 4 => S-Adenosyl-L-homocysteine + H+ + Precorrin 5  (cytosol)
   Genes: CLJU_c31880

28. precorrin-2 C20-methyltransferase (PC20M), EC 2.1.1.130
   S-Adenosyl-L-methionine + dihydrosirohydrochlorin => S-Adenosyl-L-homocysteine + H+ + Precorrin 3 A  (cytosol)
   Genes: CLJU_c31890

29. precorrin-6A reductase (PC6AR), EC 1.3.1.54
   H+ + Nicotinamide adenine dinucleotide phosphate - reduced + Precorrin 6A => Nicotinamide adenine dinucleotide phosphate + Precorrin 6B  (cytosol)
   Genes: CLJU_c31840

30. precorrin-6Y C5,15-methyltransferase (decarboxylating) (PC6YM), EC 2.1.1.132
   2 S-Adenosyl-L-methionine + Precorrin 6B => 2 S-Adenosyl-L-homocysteine + CO2 + 2 H+ + Precorrin 8  (cytosol)
   Genes: CLJU_c31910 and CLJU_c31900

31. precorrin-8X methylmutase (PC8XM), EC 5.4.99.61
   H+ [cytosol] + Precorrin 8 [cytosol] => Hydrogenobyrinate [[]
   Genes: CLJU_c31930

32. Pyridoxal-5-phosphate synthase (PLPS)
   Glyceraldehyde 3-phosphate + L-Glutamine + alpha-D-Ribose 5-phosphate => L-Glutamate + 3 H2O + H+ + Phosphate + Pyridoxal 5'-phosphate  (cytosol)
   Genes: CLJU_c39580 and CLJU_c39590

33. riboflavin transport in via proton symport (RIBFLVt2)
   H+ [extracellular space] + Riboflavin [extracellular space] => H+ [cytosol] + Riboflavin [cytosol]
   Genes: CLJU_c02690

34. sirohydrochlorin cobaltochelatase (SHCHCC), EC 4.99.1.3
   Co2+ + dihydrosirohydrochlorin => cobalt-precorrin 2 + 3 H+  (cytosol)
   Genes: CLJU_c31850

35. precorrin-2 C20-methyltransferase (CPC2MT), EC 2.1.1.151
   S-Adenosyl-L-methionine + cobalt-precorrin 2 => S-Adenosyl-L-homocysteine + cobalt-precorrin 3 + H+  (cytosol)
   Genes: CLJU_c31890

36. precorrin-3B C17-methyltransferase (CPC3MT), EC 2.1.1.131
   S-Adenosyl-L-methionine + cobalt-precorrin 3 => S-Adenosyl-L-homocysteine + cobalt-precorrin 4  (cytosol)
   Genes: CLJU_c31860

37. precorrin-4 C11-methyltransferase (CPC4MT), EC 2.1.1.133
   S-Adenosyl-L-methionine + cobalt-precorrin 4 => S-Adenosyl-L-homocysteine + cobalt-precorrin 5 + H+  (cytosol)
   Genes: CLJU_c31880

38. precorrin-5 C1-methyltransferase (CPC5MT), EC 2.1.1.-
   S-Adenosyl-L-methionine + cobalt-precorrin 5 + H2O => Acetaldehyde + S-Adenosyl-L-homocysteine + cobalt-precorrin 6 + H+  (cytosol)
   Genes: CLJU_c31920 and CLJU_c31870

39. precorrin-6A reductase (CPC6R), EC 1.3.1.54
   cobalt-precorrin 6 + H+ + Nicotinamide adenine dinucleotide phosphate - reduced => cobalt-dihydro-precorrin 6 + Nicotinamide adenine dinucleotide phosphate  (cytosol)
   Genes: CLJU_c31840

40. precorrin-6Y C5,15-methyltransferase (decarboxylating) (CPC6MT), EC 2.1.1.132
   2 S-Adenosyl-L-methionine + cobalt-dihydro-precorrin 6 => 2 S-Adenosyl-L-homocysteine + CO2 + cobalt-precorrin 8 + H+  (cytosol)
   Genes: CLJU_c31910 and CLJU_c31900

41. precorrin-8X methylmutase (CPC8MM), EC 5.4.99.60
   cobalt-precorrin 8 <=> Cobyrinate  (cytosol)
   Genes: CLJU_c31930

42. Cob(II)yrinate a,c-diamide synthase (glutamine-hydrolysing) (CYRDAS)
   2 ATP + Cobyrinate + 2 L-Glutamine + H2O => 2 ADP + Cob(II)yrinate a,c diamide + 2 L-Glutamate + H+ + Diphosphate  (cytosol)
   Genes: CLJU_c31950

43. threonine-phosphate decarboxylase (THRPD)
   H+ + L-Threonine O-3-phosphate => D-1-Aminopropan-2-ol O-phosphate + CO2  (cytosol)
   Genes: CLJU_c32000

44. thiaminase (TMN), EC 3.5.99.2
   H2O + Thiamin => 4-Amino-5-hydroxymethyl-2-methylpyrimidine + 4-Methyl-5-(2-hydroxyethyl)-thiazole + H+  (cytosol)
   Genes: CLJU_c25410